Sulfur metabolism in Pseudomonas aeruginosa MPAO1 P1
Subsystem of AGORA2 Pseudomonas aeruginosa MPAO1 P1, a genome-scale metabolic model of Pseudomonas aeruginosa MPAO1 P1, version 2.01. It holds 14 reactions and 37 genes.
Reactions are grouped by the subsystem they have in other AGORA2 strains.

1. Adenosine phosphosulfate reductase (Menaquinol), EC 1.8.4.8
   Menaquinol 8 + Phosphoadenosine phosphosulfate => 2 H+ + Menaquinone 8 + adenosine 3,5-bismonophosphate(4-) + Sulfite  (cytoplasm)
   Genes: 1131757.3.2560_12.peg

2. AMP,sulfite:(FAD) oxidoreductase, EC 1.8.99.2
   AMP + FAD + 2 H+ + Sulfite <=> 5-adenylyl sulfate(2-) + FADH2  (cytoplasm)
   Genes: O1O_RS37980 and O1O_RS37985

3. sulfite reductase (NADPH2), EC 1.8.1.2
   5 H+ + 3 NADPH + Sulfite => 3 H2O + Hydrogen sulfide + 3 NADP+  (cytoplasm)
   Genes: 1131757.3.1509_14.peg or 1131757.3.2649_14.peg

4. Thiosulfate thiol sulfurtransferase
   2 Reduced glutathione + thiosulfate(2-) <=> Oxidized glutathione + Hydrogen sulfide + Sulfite  (cytoplasm)
   Genes: O1O_RS56115 or O1O_RS47015 or O1O_RS49240 or WP_003098634.1

5. Thiosulfate Sulfurtransferase, EC 2.8.1.1
   hydrogen cyanide + thiosulfate(2-) <=> H+ + Sulfite + thiocyanate  (cytoplasm)
   Genes: O1O_RS38950

6. thiol-containing-reductant:hydroperoxide oxidoreductase
   2 Aryl thiol + Hydroperoxide <=> H2O + alcohol + Oxidized thiol-containing reductant (R-S-S-R)  (cytoplasm)
   Genes: O1O_RS43375 or WP_003083605.1 or WP_003086262.1

7. 2-mercaptoethanesulfonate,acetoacetate:NADP+ oxidoreductase
   Acetoacetate + Coenzyme M + NADP+ <=> CO2 + NADPH + 2-(2-Oxopropylthio)ethanesulfonate  (cytoplasm)
   Genes: WP_003097640.1 or WP_003114229.1

8. S-Methyl-3-phospho-1-thio-D-glycerate phosphohydrolase
   H2O + S-Methyl-3-phospho-1-thio-D-glycerate <=> H+ + S-Methyl-1-thio-D-glycerate + phosphate  (cytoplasm)
   Genes: WP_003113205.1 or O1O_RS54025 or WP_003113435.1 or O1O_RS38855

9. Sulfoacetaldehyde acetyltransferase, EC 2.3.3.15
   phosphate + Sulfoacetaldehyde => Acetyl phosphate + H+ + Sulfite  (cytoplasm)
   Genes: O1O_RS49150

10. Sulfate adenyltransferase, EC 2.7.7.4
   ATP + GTP + H2O + sulfate => 5-adenylyl sulfate(2-) + GDP + phosphate + Diphosphate  (cytoplasm)
   Genes: O1O_RS34410 and (O1O_RS34405 or WP_003094311.1)

11. Taurine dioxygenase, EC 1.14.11.17
   2-Oxoglutarate + O2 + Taurine => Aminoacetaldehyde + CO2 + H+ + Sulfite + Succinate  (cytoplasm)
   Genes: O1O_RS50440 or O1O_RS37920

12. FMN-dependent monooxygenase taurine
   Reduced FMN + O2 + Taurine => Aminoacetaldehyde + FMN + H2O + H+ + Sulfite  (cytoplasm)
   Genes: WP_019372469.1 or O1O_RS40455 or O1O_RS52455 or O1O_RS57435 or O1O_RS40465 or WP_003114493.1

13. AMP,sulfite:thioredoxin-disulfide oxidoreductase(adenosine-5-phosphosulfate-forming), EC 1.8.4.10
   H2O + Phosphoadenosine phosphosulfate + Reduced thioredoxin => AMP + 2 H+ + phosphate + Sulfite + Oxidized thioredoxin  (cytoplasm)
   Genes: O1O_RS42355 and O1O_RS42355

14. Thioredoxin reductase (EC 1.8.1.9)
   H+ + NADPH + Oxidized thioredoxin <=> NADP+ + Reduced thioredoxin  (cytoplasm)
   Genes: WP_003093553.1 or O1O_RS37020 or O1O_RS49400 or O1O_RS51385 or O1O_RS40550